# Quorum sensing - Streptococcus agalactiae SA20
KEGG pathway sags02024
Organism: Streptococcus agalactiae SA20 (Prokaryotes > Bacteria > Bacilli > Streptococcus)
The steps and any description are KEGG's general ones. This genome's genes are matched to them by orthology.
Class: Cellular Processes > Cellular community - prokaryotes

Quorum sensing (QS) is a regulatory system that allows bacteria to share information about cell density and adjust gene expression accordingly. All QS bacteria produce and release chemical signal molecules called autoinducers (AIs) that increase in concentration as a function of cell density. The most commonly studied AIs belong to one of the following three categories: acylated homoserine lactones, also referred to as AI-1, used by Gram-negative bacteria; peptide signals, used by Gram-positive bacteria; and AI-2, used by both Gram-negative and Gram-positive bacteria. QS can be divided into at least 4 steps: production of AIs by the bacterial cell; release of AIs, either actively or passively, into the surrounding environment; recognition of AIs by specific receptors; and leading to changes in gene regulation once they exceed a threshold concentration. The processes controlled by QS include virulence, competence, conjugation, antibiotic production, motility, sporulation, and biofilm formation.

## Interactions and regulation (reference wiring, genes placed by orthology)
Key: -> activation, -| inhibition, => induced expression, =| repressed expression, --- binding, -+- dissociation, ..> indirect effect, -/- lost interaction, ... state change.
Oxygen -> SaSA20_0829 [ciaH]/SaSA20_1072 [ciaH]
SaSA20_0829 [ciaH]/SaSA20_1072 [ciaH] -> ciaR (phosphorylation)
SaSA20_0048 [comR] => comX
luxS is linked to R-THMF (relation type not given)

## Genes
luxS (SaSA20_0277): S-ribosylhomocysteine lyase [K07173; EC 4.4.1.21]
trpG (SaSA20_0449): Anthranilate synthase subunit II [K01658; EC 4.1.3.27]
SaSA20_1153: Glycosyl transferase family 2 [K12990; EC 2.4.1.-]
SaSA20_1399: Phospho-2-dehydro-3-deoxyheptonate aldolase [K01626; EC 2.5.1.54]
SaSA20_1301: Branched-chain amino acid ABC transporter substrate-binding protein [K01999]
SaSA20_1300: ABC transporter permease [K01997]
SaSA20_1299: Branched-chain amino acid ABC transporter permease [K01998]
SaSA20_1298: Branched-chain amino acid ABC transporter ATP-binding protein [K01995]
SaSA20_1297: Amino acid ABC transporter ATPase [K01996]
SaSA20_0454: Long-chain fatty acid--CoA ligase [K01897; EC 6.2.1.3]
ribD (SaSA20_0622): Riboflavin biosynthesis protein RibD [K11752; EC 3.5.4.26, 1.1.1.193]
SaSA20_1614: Histidine kinase [K07706; EC 2.7.13.3]
SaSA20_0829: Histidine kinase [K14982; EC 2.7.13.3]
SaSA20_1072: Histidine kinase [K14982; EC 2.7.13.3]
ciaR (SaSA20_0830): DNA-binding response regulator CiaR [K14983]
SaSA20_0144: ABC transporter substrate-binding protein [K15580]
SaSA20_0145: Peptide ABC transporter permease [K15581]
oppC (SaSA20_0146): Oligopeptide transport system permease protein oppC [K15582]
oppD (SaSA20_0147): Oligopeptide transport ATP-binding protein OppD [K15583]
SaSA20_0148: Oligopeptide transport ATP-binding protein OppF [K10823]
SaSA20_0048: Cro/Cl family transcriptional regulator [K20342]
comX (SaSA20_0089): Competence-specific sigma factor ComX [K12296]
SaSA20_1224: Transcriptional regulator [K20373]
SaSA20_0219: MutR family transcriptional regulator [K20373]
SaSA20_0182: Surface lipoprotein [K02035]
SaSA20_0183: ABC transporter permease [K02033]
SaSA20_0184: Peptide ABC transporter permease [K02034]
SaSA20_0185: ABC transporter [K02031]
SaSA20_0186: Nickel ABC transporter ATP-binding protein [K02032]
lacD (SaSA20_1584): Tagatose 1,6-diphosphate aldolase [K01635; EC 4.1.2.40]
yidC (SaSA20_0375): Membrane protein insertase YidC [K03217]
yidC2 (SaSA20_1326): Membrane protein insertase YidC 2 [K03217]
secE (SaSA20_1676): Preprotein translocase subunit SecE [K03073]
SaSA20_1218: Preprotein translocase subunit SecG [K03075]
secY (SaSA20_0077): Protein translocase subunit SecY [K03076]
yajC (SaSA20_1573): Preprotein translocase subunit YajC [K03210]
secA1 (SaSA20_1400): Protein translocase subunit SecA 1 [K03070; EC 7.4.2.8]
ftsY (SaSA20_0603): Signal recognition particle receptor FtsY [K03110]
ffh (SaSA20_0827): Signal recognition particle protein [K03106; EC 3.6.5.4]
